One subsystem of Skeletal Muscle ['T1(81398)'] (ACabbia/tissueModels-distance), a genome-scale metabolic model of an organism or community that the file does not name: 27 reactions and 23 genes (part 1 of 2).
The model file names no subsystems; reactions are grouped by the subsystem or pathway that their identifiers have in BiGG, VMH, KEGG or MetaCyc, so a group may be only a fragment of its pathway.

- aldehydo-N-acetyl-D-glucosamine [lysosome] => aldehydo-N-acetyl-D-glucosamine [cytoplasm]. N-acetyl-glucosamine lysosomal efflux, no gene assigned.
- N-acetylneuraminate [cytoplasm] + proton [cytoplasm] <=> N-acetylneuraminate [lysosome] + proton [lysosome]. N-acetylneuraminate transport into lysososme, encoded by HGNC:10933.
- ATP(4-) [cytoplasm] + water [cytoplasm] => ADP(3-) [cytoplasm] + proton [lysosome] + hydrogenphosphate [cytoplasm]. V-type ATPase, H+ transporting, lysosomal (EC 3.6.3.14), encoded by (HGNC:11647 and HGNC:13527 and HGNC:13724 and HGNC:16832 and HGNC:18125 and HGNC:18264 and HGNC:18265 and HGNC:18303 and HGNC:851 and HGNC:853 and HGNC:855 and HGNC:861 and HGNC:863) or (HGNC:11647 and HGNC:13527 and HGNC:13724 and HGNC:16832 and HGNC:18125 and HGNC:18264 and HGNC:18265 and HGNC:18303 and HGNC:851 and HGNC:854 and HGNC:855 and HGNC:861 and HGNC:863) or (HGNC:11647 and HGNC:13527 and HGNC:13724 and HGNC:16832 and HGNC:18125 and HGNC:18264 and HGNC:18303 and HGNC:851 and HGNC:853 and HGNC:855 and HGNC:861 and HGNC:862 and HGNC:863) or (HGNC:11647 and HGNC:13527 and HGNC:13724 and HGNC:16832 and HGNC:18125 and HGNC:18264 and HGNC:18303 and HGNC:851 and HGNC:853 and HGNC:855 and HGNC:861 and HGNC:863 and HGNC:864) or (HGNC:11647 and HGNC:13527 and HGNC:13724 and HGNC:16832 and HGNC:18125 and HGNC:18264 and HGNC:18303 and HGNC:851 and HGNC:854 and HGNC:855 and HGNC:861 and HGNC:862 and HGNC:863) or (HGNC:11647 and HGNC:13527 and HGNC:13724 and HGNC:16832 and HGNC:18125 and HGNC:18264 and HGNC:18303 and HGNC:851 and HGNC:854 and HGNC:855 and HGNC:861 and HGNC:863 and HGNC:864) or (HGNC:11647 and HGNC:13527 and HGNC:13724 and HGNC:16832 and HGNC:18125 and HGNC:18265 and HGNC:18303 and HGNC:851 and HGNC:853 and HGNC:855 and HGNC:856 and HGNC:861 and HGNC:863) or (HGNC:11647 and HGNC:13527 and HGNC:13724 and HGNC:16832 and HGNC:18125 and HGNC:18265 and HGNC:18303 and HGNC:851 and HGNC:854 and HGNC:855 and HGNC:856 and HGNC:861 and HGNC:863) or (HGNC:11647 and HGNC:13527 and HGNC:13724 and HGNC:16832 and HGNC:18125 and HGNC:18303 and HGNC:851 and HGNC:853 and HGNC:855 and HGNC:856 and HGNC:861 and HGNC:862 and HGNC:863) or (HGNC:11647 and HGNC:13527 and HGNC:13724 and HGNC:16832 and HGNC:18125 and HGNC:18303 and HGNC:851 and HGNC:853 and HGNC:855 and HGNC:856 and HGNC:861 and HGNC:863 and HGNC:864) or (HGNC:11647 and HGNC:13527 and HGNC:13724 and HGNC:16832 and HGNC:18125 and HGNC:18303 and HGNC:851 and HGNC:854 and HGNC:855 and HGNC:856 and HGNC:861 and HGNC:862 and HGNC:863) or (HGNC:11647 and HGNC:13527 and HGNC:13724 and HGNC:16832 and HGNC:18125 and HGNC:18303 and HGNC:851 and HGNC:854 and HGNC:855 and HGNC:856 and HGNC:861 and HGNC:863 and HGNC:864) or (HGNC:11647 and HGNC:13527 and HGNC:13724 and HGNC:16832 and HGNC:18264 and HGNC:18265 and HGNC:18303 and HGNC:851 and HGNC:853 and HGNC:855 and HGNC:857 and HGNC:861 and HGNC:863) or (HGNC:11647 and HGNC:13527 and HGNC:13724 and HGNC:16832 and HGNC:18264 and HGNC:18265 and HGNC:18303 and HGNC:851 and HGNC:854 and HGNC:855 and HGNC:857 and HGNC:861 and HGNC:863) or (HGNC:11647 and HGNC:13527 and HGNC:13724 and HGNC:16832 and HGNC:18264 and HGNC:18303 and HGNC:851 and HGNC:853 and HGNC:855 and HGNC:857 and HGNC:861 and HGNC:862 and HGNC:863) or (HGNC:11647 and HGNC:13527 and HGNC:13724 and HGNC:16832 and HGNC:18264 and HGNC:18303 and HGNC:851 and HGNC:853 and HGNC:855 and HGNC:857 and HGNC:861 and HGNC:863 and HGNC:864) or (HGNC:11647 and HGNC:13527 and HGNC:13724 and HGNC:16832 and HGNC:18264 and HGNC:18303 and HGNC:851 and HGNC:854 and HGNC:855 and HGNC:857 and HGNC:861 and HGNC:862 and HGNC:863) or (HGNC:11647 and HGNC:13527 and HGNC:13724 and HGNC:16832 and HGNC:18264 and HGNC:18303 and HGNC:851 and HGNC:854 and HGNC:855 and HGNC:857 and HGNC:861 and HGNC:863 and HGNC:864) or (HGNC:11647 and HGNC:13527 and HGNC:13724 and HGNC:16832 and HGNC:18265 and HGNC:18303 and HGNC:851 and HGNC:853 and HGNC:855 and HGNC:856 and HGNC:857 and HGNC:861 and HGNC:863) or (HGNC:11647 and HGNC:13527 and HGNC:13724 and HGNC:16832 and HGNC:18265 and HGNC:18303 and HGNC:851 and HGNC:854 and HGNC:855 and HGNC:856 and HGNC:857 and HGNC:861 and HGNC:863) or (HGNC:11647 and HGNC:13527 and HGNC:13724 and HGNC:16832 and HGNC:18303 and HGNC:851 and HGNC:853 and HGNC:855 and HGNC:856 and HGNC:857 and HGNC:861 and HGNC:862 and HGNC:863) or (HGNC:11647 and HGNC:13527 and HGNC:13724 and HGNC:16832 and HGNC:18303 and HGNC:851 and HGNC:853 and HGNC:855 and HGNC:856 and HGNC:857 and HGNC:861 and HGNC:863 and HGNC:864) or (HGNC:11647 and HGNC:13527 and HGNC:13724 and HGNC:16832 and HGNC:18303 and HGNC:851 and HGNC:854 and HGNC:855 and HGNC:856 and HGNC:857 and HGNC:861 and HGNC:862 and HGNC:863) or (HGNC:11647 and HGNC:13527 and HGNC:13724 and HGNC:16832 and HGNC:18303 and HGNC:851 and HGNC:854 and HGNC:855 and HGNC:856 and HGNC:857 and HGNC:861 and HGNC:863 and HGNC:864) or (HGNC:11647 and HGNC:13527 and HGNC:16832 and HGNC:18125 and HGNC:18264 and HGNC:18265 and HGNC:18266 and HGNC:18303 and HGNC:851 and HGNC:853 and HGNC:855 and HGNC:861 and HGNC:863) or (HGNC:11647 and HGNC:13527 and HGNC:16832 and HGNC:18125 and HGNC:18264 and HGNC:18265 and HGNC:18266 and HGNC:18303 and HGNC:851 and HGNC:854 and HGNC:855 and HGNC:861 and HGNC:863) or (HGNC:11647 and HGNC:13527 and HGNC:16832 and HGNC:18125 and HGNC:18264 and HGNC:18266 and HGNC:18303 and HGNC:851 and HGNC:853 and HGNC:855 and HGNC:861 and HGNC:862 and HGNC:863) or (HGNC:11647 and HGNC:13527 and HGNC:16832 and HGNC:18125 and HGNC:18264 and HGNC:18266 and HGNC:18303 and HGNC:851 and HGNC:853 and HGNC:855 and HGNC:861 and HGNC:863 and HGNC:864) or (HGNC:11647 and HGNC:13527 and HGNC:16832 and HGNC:18125 and HGNC:18264 and HGNC:18266 and HGNC:18303 and HGNC:851 and HGNC:854 and HGNC:855 and HGNC:861 and HGNC:862 and HGNC:863) or (HGNC:11647 and HGNC:13527 and HGNC:16832 and HGNC:18125 and HGNC:18264 and HGNC:18266 and HGNC:18303 and HGNC:851 and HGNC:854 and HGNC:855 and HGNC:861 and HGNC:863 and HGNC:864) or (HGNC:11647 and HGNC:13527 and HGNC:16832 and HGNC:18125 and HGNC:18265 and HGNC:18266 and HGNC:18303 and HGNC:851 and HGNC:853 and HGNC:855 and HGNC:856 and HGNC:861 and HGNC:863) or (HGNC:11647 and HGNC:13527 and HGNC:16832 and HGNC:18125 and HGNC:18265 and HGNC:18266 and HGNC:18303 and HGNC:851 and HGNC:854 and HGNC:855 and HGNC:856 and HGNC:861 and HGNC:863) or (HGNC:11647 and HGNC:13527 and HGNC:16832 and HGNC:18125 and HGNC:18266 and HGNC:18303 and HGNC:851 and HGNC:853 and HGNC:855 and HGNC:856 and HGNC:861 and HGNC:862 and HGNC:863) or (HGNC:11647 and HGNC:13527 and HGNC:16832 and HGNC:18125 and HGNC:18266 and HGNC:18303 and HGNC:851 and HGNC:853 and HGNC:855 and HGNC:856 and HGNC:861 and HGNC:863 and HGNC:864) or (HGNC:11647 and HGNC:13527 and HGNC:16832 and HGNC:18125 and HGNC:18266 and HGNC:18303 and HGNC:851 and HGNC:854 and HGNC:855 and HGNC:856 and HGNC:861 and HGNC:862 and HGNC:863) or (HGNC:11647 and HGNC:13527 and HGNC:16832 and HGNC:18125 and HGNC:18266 and HGNC:18303 and HGNC:851 and HGNC:854 and HGNC:855 and HGNC:856 and HGNC:861 and HGNC:863 and HGNC:864) or (HGNC:11647 and HGNC:13527 and HGNC:16832 and HGNC:18264 and HGNC:18265 and HGNC:18266 and HGNC:18303 and HGNC:851 and HGNC:853 and HGNC:855 and HGNC:857 and HGNC:861 and HGNC:863) or (HGNC:11647 and HGNC:13527 and HGNC:16832 and HGNC:18264 and HGNC:18265 and HGNC:18266 and HGNC:18303 and HGNC:851 and HGNC:854 and HGNC:855 and HGNC:857 and HGNC:861 and HGNC:863) or (HGNC:11647 and HGNC:13527 and HGNC:16832 and HGNC:18264 and HGNC:18266 and HGNC:18303 and HGNC:851 and HGNC:853 and HGNC:855 and HGNC:857 and HGNC:861 and HGNC:862 and HGNC:863) or (HGNC:11647 and HGNC:13527 and HGNC:16832 and HGNC:18264 and HGNC:18266 and HGNC:18303 and HGNC:851 and HGNC:853 and HGNC:855 and HGNC:857 and HGNC:861 and HGNC:863 and HGNC:864) or (HGNC:11647 and HGNC:13527 and HGNC:16832 and HGNC:18264 and HGNC:18266 and HGNC:18303 and HGNC:851 and HGNC:854 and HGNC:855 and HGNC:857 and HGNC:861 and HGNC:862 and HGNC:863) or (HGNC:11647 and HGNC:13527 and HGNC:16832 and HGNC:18264 and HGNC:18266 and HGNC:18303 and HGNC:851 and HGNC:854 and HGNC:855 and HGNC:857 and HGNC:861 and HGNC:863 and HGNC:864) or (HGNC:11647 and HGNC:13527 and HGNC:16832 and HGNC:18265 and HGNC:18266 and HGNC:18303 and HGNC:851 and HGNC:853 and HGNC:855 and HGNC:856 and HGNC:857 and HGNC:861 and HGNC:863) or (HGNC:11647 and HGNC:13527 and HGNC:16832 and HGNC:18265 and HGNC:18266 and HGNC:18303 and HGNC:851 and HGNC:854 and HGNC:855 and HGNC:856 and HGNC:857 and HGNC:861 and HGNC:863) or (HGNC:11647 and HGNC:13527 and HGNC:16832 and HGNC:18266 and HGNC:18303 and HGNC:851 and HGNC:853 and HGNC:855 and HGNC:856 and HGNC:857 and HGNC:861 and HGNC:862 and HGNC:863) or (HGNC:11647 and HGNC:13527 and HGNC:16832 and HGNC:18266 and HGNC:18303 and HGNC:851 and HGNC:853 and HGNC:855 and HGNC:856 and HGNC:857 and HGNC:861 and HGNC:863 and HGNC:864) or (HGNC:11647 and HGNC:13527 and HGNC:16832 and HGNC:18266 and HGNC:18303 and HGNC:851 and HGNC:854 and HGNC:855 and HGNC:856 and HGNC:857 and HGNC:861 and HGNC:862 and HGNC:863) or (HGNC:11647 and HGNC:13527 and HGNC:16832 and HGNC:18266 and HGNC:18303 and HGNC:851 and HGNC:854 and HGNC:855 and HGNC:856 and HGNC:857 and HGNC:861 and HGNC:863 and HGNC:864) or (HGNC:13527 and HGNC:13724 and HGNC:16832 and HGNC:18125 and HGNC:18264 and HGNC:18265 and HGNC:18303 and HGNC:18481 and HGNC:851 and HGNC:853 and HGNC:855 and HGNC:861 and HGNC:863) or (HGNC:13527 and HGNC:13724 and HGNC:16832 and HGNC:18125 and HGNC:18264 and HGNC:18265 and HGNC:18303 and HGNC:18481 and HGNC:851 and HGNC:854 and HGNC:855 and HGNC:861 and HGNC:863) or (HGNC:13527 and HGNC:13724 and HGNC:16832 and HGNC:18125 and HGNC:18264 and HGNC:18265 and HGNC:18303 and HGNC:851 and HGNC:853 and HGNC:855 and HGNC:861 and HGNC:863 and HGNC:865) or (HGNC:13527 and HGNC:13724 and HGNC:16832 and HGNC:18125 and HGNC:18264 and HGNC:18265 and HGNC:18303 and HGNC:851 and HGNC:853 and HGNC:855 and HGNC:861 and HGNC:863 and HGNC:866) or (HGNC:13527 and HGNC:13724 and HGNC:16832 and HGNC:18125 and HGNC:18264 and HGNC:18265 and HGNC:18303 and HGNC:851 and HGNC:854 and HGNC:855 and HGNC:861 and HGNC:863 and HGNC:865) or (HGNC:13527 and HGNC:13724 and HGNC:16832 and HGNC:18125 and HGNC:18264 and HGNC:18265 and HGNC:18303 and HGNC:851 and HGNC:854 and HGNC:855 and HGNC:861 and HGNC:863 and HGNC:866) or (HGNC:13527 and HGNC:13724 and HGNC:16832 and HGNC:18125 and HGNC:18264 and HGNC:18303 and HGNC:18481 and HGNC:851 and HGNC:853 and HGNC:855 and HGNC:861 and HGNC:862 and HGNC:863) or (HGNC:13527 and HGNC:13724 and HGNC:16832 and HGNC:18125 and HGNC:18264 and HGNC:18303 and HGNC:18481 and HGNC:851 and HGNC:853 and HGNC:855 and HGNC:861 and HGNC:863 and HGNC:864) or (HGNC:13527 and HGNC:13724 and HGNC:16832 and HGNC:18125 and HGNC:18264 and HGNC:18303 and HGNC:18481 and HGNC:851 and HGNC:854 and HGNC:855 and HGNC:861 and HGNC:862 and HGNC:863) or (HGNC:13527 and HGNC:13724 and HGNC:16832 and HGNC:18125 and HGNC:18264 and HGNC:18303 and HGNC:18481 and HGNC:851 and HGNC:854 and HGNC:855 and HGNC:861 and HGNC:863 and HGNC:864) or (HGNC:13527 and HGNC:13724 and HGNC:16832 and HGNC:18125 and HGNC:18264 and HGNC:18303 and HGNC:851 and HGNC:853 and HGNC:855 and HGNC:861 and HGNC:862 and HGNC:863 and HGNC:865) or (HGNC:13527 and HGNC:13724 and HGNC:16832 and HGNC:18125 and HGNC:18264 and HGNC:18303 and HGNC:851 and HGNC:853 and HGNC:855 and HGNC:861 and HGNC:862 and HGNC:863 and HGNC:866) or (HGNC:13527 and HGNC:13724 and HGNC:16832 and HGNC:18125 and HGNC:18264 and HGNC:18303 and HGNC:851 and HGNC:853 and HGNC:855 and HGNC:861 and HGNC:863 and HGNC:864 and HGNC:865) or (HGNC:13527 and HGNC:13724 and HGNC:16832 and HGNC:18125 and HGNC:18264 and HGNC:18303 and HGNC:851 and HGNC:853 and HGNC:855 and HGNC:861 and HGNC:863 and HGNC:864 and HGNC:866) or (HGNC:13527 and HGNC:13724 and HGNC:16832 and HGNC:18125 and HGNC:18264 and HGNC:18303 and HGNC:851 and HGNC:854 and HGNC:855 and HGNC:861 and HGNC:862 and HGNC:863 and HGNC:865) or (HGNC:13527 and HGNC:13724 and HGNC:16832 and HGNC:18125 and HGNC:18264 and HGNC:18303 and HGNC:851 and HGNC:854 and HGNC:855 and HGNC:861 and HGNC:862 and HGNC:863 and HGNC:866) or (HGNC:13527 and HGNC:13724 and HGNC:16832 and HGNC:18125 and HGNC:18264 and HGNC:18303 and HGNC:851 and HGNC:854 and HGNC:855 and HGNC:861 and HGNC:863 and HGNC:864 and HGNC:865) or (HGNC:13527 and HGNC:13724 and HGNC:16832 and HGNC:18125 and HGNC:18264 and HGNC:18303 and HGNC:851 and HGNC:854 and HGNC:855 and HGNC:861 and HGNC:863 and HGNC:864 and HGNC:866) or (HGNC:13527 and HGNC:13724 and HGNC:16832 and HGNC:18125 and HGNC:18265 and HGNC:18303 and HGNC:18481 and HGNC:851 and HGNC:853 and HGNC:855 and HGNC:856 and HGNC:861 and HGNC:863) or (HGNC:13527 and HGNC:13724 and HGNC:16832 and HGNC:18125 and HGNC:18265 and HGNC:18303 and HGNC:18481 and HGNC:851 and HGNC:854 and HGNC:855 and HGNC:856 and HGNC:861 and HGNC:863) or (HGNC:13527 and HGNC:13724 and HGNC:16832 and HGNC:18125 and HGNC:18265 and HGNC:18303 and HGNC:851 and HGNC:853 and HGNC:855 and HGNC:856 and HGNC:861 and HGNC:863 and HGNC:865) or (HGNC:13527 and HGNC:13724 and HGNC:16832 and HGNC:18125 and HGNC:18265 and HGNC:18303 and HGNC:851 and HGNC:853 and HGNC:855 and HGNC:856 and HGNC:861 and HGNC:863 and HGNC:866) or (HGNC:13527 and HGNC:13724 and HGNC:16832 and HGNC:18125 and HGNC:18265 and HGNC:18303 and HGNC:851 and HGNC:854 and HGNC:855 and HGNC:856 and HGNC:861 and HGNC:863 and HGNC:865) or (HGNC:13527 and HGNC:13724 and HGNC:16832 and HGNC:18125 and HGNC:18265 and HGNC:18303 and HGNC:851 and HGNC:854 and HGNC:855 and HGNC:856 and HGNC:861 and HGNC:863 and HGNC:866) or (HGNC:13527 and HGNC:13724 and HGNC:16832 and HGNC:18125 and HGNC:18303 and HGNC:18481 and HGNC:851 and HGNC:853 and HGNC:855 and HGNC:856 and HGNC:861 and HGNC:862 and HGNC:863) or (HGNC:13527 and HGNC:13724 and HGNC:16832 and HGNC:18125 and HGNC:18303 and HGNC:18481 and HGNC:851 and HGNC:853 and HGNC:855 and HGNC:856 and HGNC:861 and HGNC:863 and HGNC:864) or (HGNC:13527 and HGNC:13724 and HGNC:16832 and HGNC:18125 and HGNC:18303 and HGNC:18481 and HGNC:851 and HGNC:854 and HGNC:855 and HGNC:856 and HGNC:861 and HGNC:862 and HGNC:863) or (HGNC:13527 and HGNC:13724 and HGNC:16832 and HGNC:18125 and HGNC:18303 and HGNC:18481 and HGNC:851 and HGNC:854 and HGNC:855 and HGNC:856 and HGNC:861 and HGNC:863 and HGNC:864) or (HGNC:13527 and HGNC:13724 and HGNC:16832 and HGNC:18125 and HGNC:18303 and HGNC:851 and HGNC:853 and HGNC:855 and HGNC:856 and HGNC:861 and HGNC:862 and HGNC:863 and HGNC:865) or (HGNC:13527 and HGNC:13724 and HGNC:16832 and HGNC:18125 and HGNC:18303 and HGNC:851 and HGNC:853 and HGNC:855 and HGNC:856 and HGNC:861 and HGNC:862 and HGNC:863 and HGNC:866) or (HGNC:13527 and HGNC:13724 and HGNC:16832 and HGNC:18125 and HGNC:18303 and HGNC:851 and HGNC:853 and HGNC:855 and HGNC:856 and HGNC:861 and HGNC:863 and HGNC:864 and HGNC:865) or (HGNC:13527 and HGNC:13724 and HGNC:16832 and HGNC:18125 and HGNC:18303 and HGNC:851 and HGNC:853 and HGNC:855 and HGNC:856 and HGNC:861 and HGNC:863 and HGNC:864 and HGNC:866) or (HGNC:13527 and HGNC:13724 and HGNC:16832 and HGNC:18125 and HGNC:18303 and HGNC:851 and HGNC:854 and HGNC:855 and HGNC:856 and HGNC:861 and HGNC:862 and HGNC:863 and HGNC:865) or (HGNC:13527 and HGNC:13724 and HGNC:16832 and HGNC:18125 and HGNC:18303 and HGNC:851 and HGNC:854 and HGNC:855 and HGNC:856 and HGNC:861 and HGNC:862 and HGNC:863 and HGNC:866) or (HGNC:13527 and HGNC:13724 and HGNC:16832 and HGNC:18125 and HGNC:18303 and HGNC:851 and HGNC:854 and HGNC:855 and HGNC:856 and HGNC:861 and HGNC:863 and HGNC:864 and HGNC:865) or (HGNC:13527 and HGNC:13724 and HGNC:16832 and HGNC:18125 and HGNC:18303 and HGNC:851 and HGNC:854 and HGNC:855 and HGNC:856 and HGNC:861 and HGNC:863 and HGNC:864 and HGNC:866) or (HGNC:13527 and HGNC:13724 and HGNC:16832 and HGNC:18264 and HGNC:18265 and HGNC:18303 and HGNC:18481 and HGNC:851 and HGNC:853 and HGNC:855 and HGNC:857 and HGNC:861 and HGNC:863) or (HGNC:13527 and HGNC:13724 and HGNC:16832 and HGNC:18264 and HGNC:18265 and HGNC:18303 and HGNC:18481 and HGNC:851 and HGNC:854 and HGNC:855 and HGNC:857 and HGNC:861 and HGNC:863) or (HGNC:13527 and HGNC:13724 and HGNC:16832 and HGNC:18264 and HGNC:18265 and HGNC:18303 and HGNC:851 and HGNC:853 and HGNC:855 and HGNC:857 and HGNC:861 and HGNC:863 and HGNC:865) or (HGNC:13527 and HGNC:13724 and HGNC:16832 and HGNC:18264 and HGNC:18265 and HGNC:18303 and HGNC:851 and HGNC:853 and HGNC:855 and HGNC:857 and HGNC:861 and HGNC:863 and HGNC:866) or (HGNC:13527 and HGNC:13724 and HGNC:16832 and HGNC:18264 and HGNC:18265 and HGNC:18303 and HGNC:851 and HGNC:854 and HGNC:855 and HGNC:857 and HGNC:861 and HGNC:863 and HGNC:865) or (HGNC:13527 and HGNC:13724 and HGNC:16832 and HGNC:18264 and HGNC:18265 and HGNC:18303 and HGNC:851 and HGNC:854 and HGNC:855 and HGNC:857 and HGNC:861 and HGNC:863 and HGNC:866) or (HGNC:13527 and HGNC:13724 and HGNC:16832 and HGNC:18264 and HGNC:18303 and HGNC:18481 and HGNC:851 and HGNC:853 and HGNC:855 and HGNC:857 and HGNC:861 and HGNC:862 and HGNC:863) or (HGNC:13527 and HGNC:13724 and HGNC:16832 and HGNC:18264 and HGNC:18303 and HGNC:18481 and HGNC:851 and HGNC:853 and HGNC:855 and HGNC:857 and HGNC:861 and HGNC:863 and HGNC:864) or (HGNC:13527 and HGNC:13724 and HGNC:16832 and HGNC:18264 and HGNC:18303 and HGNC:18481 and HGNC:851 and HGNC:854 and HGNC:855 and HGNC:857 and HGNC:861 and HGNC:862 and HGNC:863) or (HGNC:13527 and HGNC:13724 and HGNC:16832 and HGNC:18264 and HGNC:18303 and HGNC:18481 and HGNC:851 and HGNC:854 and HGNC:855 and HGNC:857 and HGNC:861 and HGNC:863 and HGNC:864) or (HGNC:13527 and HGNC:13724 and HGNC:16832 and HGNC:18264 and HGNC:18303 and HGNC:851 and HGNC:853 and HGNC:855 and HGNC:857 and HGNC:861 and HGNC:862 and HGNC:863 and HGNC:865) or (HGNC:13527 and HGNC:13724 and HGNC:16832 and HGNC:18264 and HGNC:18303 and HGNC:851 and HGNC:853 and HGNC:855 and HGNC:857 and HGNC:861 and HGNC:862 and HGNC:863 and HGNC:866) or (HGNC:13527 and HGNC:13724 and HGNC:16832 and HGNC:18264 and HGNC:18303 and HGNC:851 and HGNC:853 and HGNC:855 and HGNC:857 and HGNC:861 and HGNC:863 and HGNC:864 and HGNC:865) or (HGNC:13527 and HGNC:13724 and HGNC:16832 and HGNC:18264 and HGNC:18303 and HGNC:851 and HGNC:853 and HGNC:855 and HGNC:857 and HGNC:861 and HGNC:863 and HGNC:864 and HGNC:866) or (HGNC:13527 and HGNC:13724 and HGNC:16832 and HGNC:18264 and HGNC:18303 and HGNC:851 and HGNC:854 and HGNC:855 and HGNC:857 and HGNC:861 and HGNC:862 and HGNC:863 and HGNC:865) or (HGNC:13527 and HGNC:13724 and HGNC:16832 and HGNC:18264 and HGNC:18303 and HGNC:851 and HGNC:854 and HGNC:855 and HGNC:857 and HGNC:861 and HGNC:862 and HGNC:863 and HGNC:866) or (HGNC:13527 and HGNC:13724 and HGNC:16832 and HGNC:18264 and HGNC:18303 and HGNC:851 and HGNC:854 and HGNC:855 and HGNC:857 and HGNC:861 and HGNC:863 and HGNC:864 and HGNC:865) or (HGNC:13527 and HGNC:13724 and HGNC:16832 and HGNC:18264 and HGNC:18303 and HGNC:851 and HGNC:854 and HGNC:855 and HGNC:857 and HGNC:861 and HGNC:863 and HGNC:864 and HGNC:866) or (HGNC:13527 and HGNC:13724 and HGNC:16832 and HGNC:18265 and HGNC:18303 and HGNC:18481 and HGNC:851 and HGNC:853 and HGNC:855 and HGNC:856 and HGNC:857 and HGNC:861 and HGNC:863) or (HGNC:13527 and HGNC:13724 and HGNC:16832 and HGNC:18265 and HGNC:18303 and HGNC:18481 and HGNC:851 and HGNC:854 and HGNC:855 and HGNC:856 and HGNC:857 and HGNC:861 and HGNC:863) or (HGNC:13527 and HGNC:13724 and HGNC:16832 and HGNC:18265 and HGNC:18303 and HGNC:851 and HGNC:853 and HGNC:855 and HGNC:856 and HGNC:857 and HGNC:861 and HGNC:863 and HGNC:865) or (HGNC:13527 and HGNC:13724 and HGNC:16832 and HGNC:18265 and HGNC:18303 and HGNC:851 and HGNC:853 and HGNC:855 and HGNC:856 and HGNC:857 and HGNC:861 and HGNC:863 and HGNC:866) or (HGNC:13527 and HGNC:13724 and HGNC:16832 and HGNC:18265 and HGNC:18303 and HGNC:851 and HGNC:854 and HGNC:855 and HGNC:856 and HGNC:857 and HGNC:861 and HGNC:863 and HGNC:865) or (HGNC:13527 and HGNC:13724 and HGNC:16832 and HGNC:18265 and HGNC:18303 and HGNC:851 and HGNC:854 and HGNC:855 and HGNC:856 and HGNC:857 and HGNC:861 and HGNC:863 and HGNC:866) or (HGNC:13527 and HGNC:13724 and HGNC:16832 and HGNC:18303 and HGNC:18481 and HGNC:851 and HGNC:853 and HGNC:855 and HGNC:856 and HGNC:857 and HGNC:861 and HGNC:862 and HGNC:863) or (HGNC:13527 and HGNC:13724 and HGNC:16832 and HGNC:18303 and HGNC:18481 and HGNC:851 and HGNC:853 and HGNC:855 and HGNC:856 and HGNC:857 and HGNC:861 and HGNC:863 and HGNC:864) or (HGNC:13527 and HGNC:13724 and HGNC:16832 and HGNC:18303 and HGNC:18481 and HGNC:851 and HGNC:854 and HGNC:855 and HGNC:856 and HGNC:857 and HGNC:861 and HGNC:862 and HGNC:863) or (HGNC:13527 and HGNC:13724 and HGNC:16832 and HGNC:18303 and HGNC:18481 and HGNC:851 and HGNC:854 and HGNC:855 and HGNC:856 and HGNC:857 and HGNC:861 and HGNC:863 and HGNC:864) or (HGNC:13527 and HGNC:13724 and HGNC:16832 and HGNC:18303 and HGNC:851 and HGNC:853 and HGNC:855 and HGNC:856 and HGNC:857 and HGNC:861 and HGNC:862 and HGNC:863 and HGNC:865) or (HGNC:13527 and HGNC:13724 and HGNC:16832 and HGNC:18303 and HGNC:851 and HGNC:853 and HGNC:855 and HGNC:856 and HGNC:857 and HGNC:861 and HGNC:862 and HGNC:863 and HGNC:866) or (HGNC:13527 and HGNC:13724 and HGNC:16832 and HGNC:18303 and HGNC:851 and HGNC:853 and HGNC:855 and HGNC:856 and HGNC:857 and HGNC:861 and HGNC:863 and HGNC:864 and HGNC:865) or (HGNC:13527 and HGNC:13724 and HGNC:16832 and HGNC:18303 and HGNC:851 and HGNC:853 and HGNC:855 and HGNC:856 and HGNC:857 and HGNC:861 and HGNC:863 and HGNC:864 and HGNC:866) or (HGNC:13527 and HGNC:13724 and HGNC:16832 and HGNC:18303 and HGNC:851 and HGNC:854 and HGNC:855 and HGNC:856 and HGNC:857 and HGNC:861 and HGNC:862 and HGNC:863 and HGNC:865) or (HGNC:13527 and HGNC:13724 and HGNC:16832 and HGNC:18303 and HGNC:851 and HGNC:854 and HGNC:855 and HGNC:856 and HGNC:857 and HGNC:861 and HGNC:862 and HGNC:863 and HGNC:866) or (HGNC:13527 and HGNC:13724 and HGNC:16832 and HGNC:18303 and HGNC:851 and HGNC:854 and HGNC:855 and HGNC:856 and HGNC:857 and HGNC:861 and HGNC:863 and HGNC:864 and HGNC:865) or (HGNC:13527 and HGNC:13724 and HGNC:16832 and HGNC:18303 and HGNC:851 and HGNC:854 and HGNC:855 and HGNC:856 and HGNC:857 and HGNC:861 and HGNC:863 and HGNC:864 and HGNC:866) or (HGNC:13527 and HGNC:16832 and HGNC:18125 and HGNC:18264 and HGNC:18265 and HGNC:18266 and HGNC:18303 and HGNC:18481 and HGNC:851 and HGNC:853 and HGNC:855 and HGNC:861 and HGNC:863) or (HGNC:13527 and HGNC:16832 and HGNC:18125 and HGNC:18264 and HGNC:18265 and HGNC:18266 and HGNC:18303 and HGNC:18481 and HGNC:851 and HGNC:854 and HGNC:855 and HGNC:861 and HGNC:863) or (HGNC:13527 and HGNC:16832 and HGNC:18125 and HGNC:18264 and HGNC:18265 and HGNC:18266 and HGNC:18303 and HGNC:851 and HGNC:853 and HGNC:855 and HGNC:861 and HGNC:863 and HGNC:865) or (HGNC:13527 and HGNC:16832 and HGNC:18125 and HGNC:18264 and HGNC:18265 and HGNC:18266 and HGNC:18303 and HGNC:851 and HGNC:853 and HGNC:855 and HGNC:861 and HGNC:863 and HGNC:866) or (HGNC:13527 and HGNC:16832 and HGNC:18125 and HGNC:18264 and HGNC:18265 and HGNC:18266 and HGNC:18303 and HGNC:851 and HGNC:854 and HGNC:855 and HGNC:861 and HGNC:863 and HGNC:865) or (HGNC:13527 and HGNC:16832 and HGNC:18125 and HGNC:18264 and HGNC:18265 and HGNC:18266 and HGNC:18303 and HGNC:851 and HGNC:854 and HGNC:855 and HGNC:861 and HGNC:863 and HGNC:866) or (HGNC:13527 and HGNC:16832 and HGNC:18125 and HGNC:18264 and HGNC:18266 and HGNC:18303 and HGNC:18481 and HGNC:851 and HGNC:853 and HGNC:855 and HGNC:861 and HGNC:862 and HGNC:863) or (HGNC:13527 and HGNC:16832 and HGNC:18125 and HGNC:18264 and HGNC:18266 and HGNC:18303 and HGNC:18481 and HGNC:851 and HGNC:853 and HGNC:855 and HGNC:861 and HGNC:863 and HGNC:864) or (HGNC:13527 and HGNC:16832 and HGNC:18125 and HGNC:18264 and HGNC:18266 and HGNC:18303 and HGNC:18481 and HGNC:851 and HGNC:854 and HGNC:855 and HGNC:861 and HGNC:862 and HGNC:863) or (HGNC:13527 and HGNC:16832 and HGNC:18125 and HGNC:18264 and HGNC:18266 and HGNC:18303 and HGNC:18481 and HGNC:851 and HGNC:854 and HGNC:855 and HGNC:861 and HGNC:863 and HGNC:864) or (HGNC:13527 and HGNC:16832 and HGNC:18125 and HGNC:18264 and HGNC:18266 and HGNC:18303 and HGNC:851 and HGNC:853 and HGNC:855 and HGNC:861 and HGNC:862 and HGNC:863 and HGNC:865) or (HGNC:13527 and HGNC:16832 and HGNC:18125 and HGNC:18264 and HGNC:18266 and HGNC:18303 and HGNC:851 and HGNC:853 and HGNC:855 and HGNC:861 and HGNC:862 and HGNC:863 and HGNC:866) or (HGNC:13527 and HGNC:16832 and HGNC:18125 and HGNC:18264 and HGNC:18266 and HGNC:18303 and HGNC:851 and HGNC:853 and HGNC:855 and HGNC:861 and HGNC:863 and HGNC:864 and HGNC:865) or (HGNC:13527 and HGNC:16832 and HGNC:18125 and HGNC:18264 and HGNC:18266 and HGNC:18303 and HGNC:851 and HGNC:853 and HGNC:855 and HGNC:861 and HGNC:863 and HGNC:864 and HGNC:866) or (HGNC:13527 and HGNC:16832 and HGNC:18125 and HGNC:18264 and HGNC:18266 and HGNC:18303 and HGNC:851 and HGNC:854 and HGNC:855 and HGNC:861 and HGNC:862 and HGNC:863 and HGNC:865) or (HGNC:13527 and HGNC:16832 and HGNC:18125 and HGNC:18264 and HGNC:18266 and HGNC:18303 and HGNC:851 and HGNC:854 and HGNC:855 and HGNC:861 and HGNC:862 and HGNC:863 and HGNC:866) or (HGNC:13527 and HGNC:16832 and HGNC:18125 and HGNC:18264 and HGNC:18266 and HGNC:18303 and HGNC:851 and HGNC:854 and HGNC:855 and HGNC:861 and HGNC:863 and HGNC:864 and HGNC:865) or (HGNC:13527 and HGNC:16832 and HGNC:18125 and HGNC:18264 and HGNC:18266 and HGNC:18303 and HGNC:851 and HGNC:854 and HGNC:855 and HGNC:861 and HGNC:863 and HGNC:864 and HGNC:866) or (HGNC:13527 and HGNC:16832 and HGNC:18125 and HGNC:18265 and HGNC:18266 and HGNC:18303 and HGNC:18481 and HGNC:851 and HGNC:853 and HGNC:855 and HGNC:856 and HGNC:861 and HGNC:863) or (HGNC:13527 and HGNC:16832 and HGNC:18125 and HGNC:18265 and HGNC:18266 and HGNC:18303 and HGNC:18481 and HGNC:851 and HGNC:854 and HGNC:855 and HGNC:856 and HGNC:861 and HGNC:863) or (HGNC:13527 and HGNC:16832 and HGNC:18125 and HGNC:18265 and HGNC:18266 and HGNC:18303 and HGNC:851 and HGNC:853 and HGNC:855 and HGNC:856 and HGNC:861 and HGNC:863 and HGNC:865) or (HGNC:13527 and HGNC:16832 and HGNC:18125 and HGNC:18265 and HGNC:18266 and HGNC:18303 and HGNC:851 and HGNC:853 and HGNC:855 and HGNC:856 and HGNC:861 and HGNC:863 and HGNC:866) or (HGNC:13527 and HGNC:16832 and HGNC:18125 and HGNC:18265 and HGNC:18266 and HGNC:18303 and HGNC:851 and HGNC:854 and HGNC:855 and HGNC:856 and HGNC:861 and HGNC:863 and HGNC:865) or (HGNC:13527 and HGNC:16832 and HGNC:18125 and HGNC:18265 and HGNC:18266 and HGNC:18303 and HGNC:851 and HGNC:854 and HGNC:855 and HGNC:856 and HGNC:861 and HGNC:863 and HGNC:866) or (HGNC:13527 and HGNC:16832 and HGNC:18125 and HGNC:18266 and HGNC:18303 and HGNC:18481 and HGNC:851 and HGNC:853 and HGNC:855 and HGNC:856 and HGNC:861 and HGNC:862 and HGNC:863) or (HGNC:13527 and HGNC:16832 and HGNC:18125 and HGNC:18266 and HGNC:18303 and HGNC:18481 and HGNC:851 and HGNC:853 and HGNC:855 and HGNC:856 and HGNC:861 and HGNC:863 and HGNC:864) or (HGNC:13527 and HGNC:16832 and HGNC:18125 and HGNC:18266 and HGNC:18303 and HGNC:18481 and HGNC:851 and HGNC:854 and HGNC:855 and HGNC:856 and HGNC:861 and HGNC:862 and HGNC:863) or (HGNC:13527 and HGNC:16832 and HGNC:18125 and HGNC:18266 and HGNC:18303 and HGNC:18481 and HGNC:851 and HGNC:854 and HGNC:855 and HGNC:856 and HGNC:861 and HGNC:863 and HGNC:864) or (HGNC:13527 and HGNC:16832 and HGNC:18125 and HGNC:18266 and HGNC:18303 and HGNC:851 and HGNC:853 and HGNC:855 and HGNC:856 and HGNC:861 and HGNC:862 and HGNC:863 and HGNC:865) or (HGNC:13527 and HGNC:16832 and HGNC:18125 and HGNC:18266 and HGNC:18303 and HGNC:851 and HGNC:853 and HGNC:855 and HGNC:856 and HGNC:861 and HGNC:862 and HGNC:863 and HGNC:866) or (HGNC:13527 and HGNC:16832 and HGNC:18125 and HGNC:18266 and HGNC:18303 and HGNC:851 and HGNC:853 and HGNC:855 and HGNC:856 and HGNC:861 and HGNC:863 and HGNC:864 and HGNC:865) or (HGNC:13527 and HGNC:16832 and HGNC:18125 and HGNC:18266 and HGNC:18303 and HGNC:851 and HGNC:853 and HGNC:855 and HGNC:856 and HGNC:861 and HGNC:863 and HGNC:864 and HGNC:866) or (HGNC:13527 and HGNC:16832 and HGNC:18125 and HGNC:18266 and HGNC:18303 and HGNC:851 and HGNC:854 and HGNC:855 and HGNC:856 and HGNC:861 and HGNC:862 and HGNC:863 and HGNC:865) or (HGNC:13527 and HGNC:16832 and HGNC:18125 and HGNC:18266 and HGNC:18303 and HGNC:851 and HGNC:854 and HGNC:855 and HGNC:856 and HGNC:861 and HGNC:862 and HGNC:863 and HGNC:866) or (HGNC:13527 and HGNC:16832 and HGNC:18125 and HGNC:18266 and HGNC:18303 and HGNC:851 and HGNC:854 and HGNC:855 and HGNC:856 and HGNC:861 and HGNC:863 and HGNC:864 and HGNC:865) or (HGNC:13527 and HGNC:16832 and HGNC:18125 and HGNC:18266 and HGNC:18303 and HGNC:851 and HGNC:854 and HGNC:855 and HGNC:856 and HGNC:861 and HGNC:863 and HGNC:864 and HGNC:866) or (HGNC:13527 and HGNC:16832 and HGNC:18264 and HGNC:18265 and HGNC:18266 and HGNC:18303 and HGNC:18481 and HGNC:851 and HGNC:853 and HGNC:855 and HGNC:857 and HGNC:861 and HGNC:863) or (HGNC:13527 and HGNC:16832 and HGNC:18264 and HGNC:18265 and HGNC:18266 and HGNC:18303 and HGNC:18481 and HGNC:851 and HGNC:854 and HGNC:855 and HGNC:857 and HGNC:861 and HGNC:863) or (HGNC:13527 and HGNC:16832 and HGNC:18264 and HGNC:18265 and HGNC:18266 and HGNC:18303 and HGNC:851 and HGNC:853 and HGNC:855 and HGNC:857 and HGNC:861 and HGNC:863 and HGNC:865) or (HGNC:13527 and HGNC:16832 and HGNC:18264 and HGNC:18265 and HGNC:18266 and HGNC:18303 and HGNC:851 and HGNC:853 and HGNC:855 and HGNC:857 and HGNC:861 and HGNC:863 and HGNC:866) or (HGNC:13527 and HGNC:16832 and HGNC:18264 and HGNC:18265 and HGNC:18266 and HGNC:18303 and HGNC:851 and HGNC:854 and HGNC:855 and HGNC:857 and HGNC:861 and HGNC:863 and HGNC:865) or (HGNC:13527 and HGNC:16832 and HGNC:18264 and HGNC:18265 and HGNC:18266 and HGNC:18303 and HGNC:851 and HGNC:854 and HGNC:855 and HGNC:857 and HGNC:861 and HGNC:863 and HGNC:866) or (HGNC:13527 and HGNC:16832 and HGNC:18264 and HGNC:18266 and HGNC:18303 and HGNC:18481 and HGNC:851 and HGNC:853 and HGNC:855 and HGNC:857 and HGNC:861 and HGNC:862 and HGNC:863) or (HGNC:13527 and HGNC:16832 and HGNC:18264 and HGNC:18266 and HGNC:18303 and HGNC:18481 and HGNC:851 and HGNC:853 and HGNC:855 and HGNC:857 and

Subsystem: Transport, Lysosomal